One subsystem of model_tgondii_dss (BioSystemsUM/merlinv4_paper), a genome-scale metabolic model of Toxoplasma gondii ME49: 84 reactions.

Boundary reactions, outside, leaves the system: Citrate; Phosphatidate; Selenite; Sulfate; Tetrahydrobiopterin; 4-Aminobutanoate; Pyruvate; D-Mannose; Phosphatidylethanolamine; 2-Acetyl-1-alkyl-sn-glycero-3-phosphocholine; Octanoic acid; 7,8-Dihydrobiopterin; Uridine; Diphosphate; Deoxyadenosine; 10-Deoxymethynolide; Phosphatidylcholine; Acetyl adenylate; Long-chain fatty acid; 1-Radyl-2-acyl-sn-glycero-3-phosphocholine; Hydrogen sulfide; Deoxyinosine; Orthophosphate; Adenosine; 2-Oxoglutarate; 1-Alkyl-2-acylglycerophosphoethanolamine; Fumarate; N-Acylsphingosine; Dihydrobiopterin; Xanthosine; Propionyladenylate; D-Galactose; Indole-3-acetate; 3-Keto-beta-D-galactose; beta-Alanyl-N(pi)-methyl-L-histidine; Deoxycytidine; (9Z,15Z)-(13S)-12,13-Epoxyoctadeca-9,11,15-trienoic acid; Deoxyuridine; H+; alpha-D-Glucose; Phytanate; Selenate; Acetyl-CoA; 1-Organyl-2-lyso-sn-glycero-3-phosphocholine; gamma-L-Glutamyl-L-cysteine; D-Fructose; Glycine; Inosine; Thiosulfate; Cys-Gly; Halide; beta-D-Glucose; Linoleate; Sphingomyelin; 15(S)-HPETE; Triphosphate; Thymidine; P1,P3-Bis(5'-adenosyl) triphosphate; Nitrite; Succinate; Carnosine; Cyanide ion; Farnesoic acid; Hexadecanoic acid; Guanosine; Nitrate; Deoxyguanosine; Dehydroepiandrosterone; Histamine; Lipid hydroperoxide; HCO3-; Adenine; S-Adenosyl-L-methionine; Superoxide; Fe2+; Phosphatidylserine; (9Z,12Z,15Z)-Octadecatrienoic acid; D-Glucose; alpha-Hydroxy fatty acid; Cytidine; 4-Hydroxy-3-polyprenylbenzoate; Arachidonate; 3',5'-Cyclic AMP; Hydrochloric acid.

Subsystem: Drains pathway